One subsystem of 43142 (SBRG/Pseudomonas_putida_GEMs), a genome-scale metabolic model of an organism or community that the file does not name: 18 reactions and 17 genes.
The model file names no subsystems; reactions are grouped by the subsystem or pathway that their identifiers have in BiGG, VMH, KEGG or MetaCyc, so a group may be only a fragment of its pathway.

reaction | equation | compartment | EC | gene rule | PMID
phosphoribosylpyrophosphate synthetase | ATP + Alpha-D-Ribose 5-phosphate <-> AMP + H+ + 5-Phospho-alpha-D-ribose 1-diphosphate | cytosol | 2.7.6.1 | PP_0722 | -
ATP phosphoribosyltransferase | ATP + 5-Phospho-alpha-D-ribose 1-diphosphate -> Diphosphate + 1-(5-Phosphoribosyl)-ATP | cytosol | 2.4.2.17 | PP_0965 and PP_4890 | -
phosphoribosyl ATP pyrophosphatase | H2O + 1-(5-Phosphoribosyl)-ATP -> H+ + Diphosphate + 1-(5-Phosphoribosyl)-AMP | cytosol | 3.6.1.31 | PP_5015 | -
phosphoribosyl AMP cyclohydrolase | H2O + 1-(5-Phosphoribosyl)-AMP -> 1-(5-Phosphoribosyl)-5-[(5-phosphoribosylamino)methylideneamino]imidazole-4-carboxamide | cytosol | 3.5.4.19 | PP_5014 | -
1 5 phosphoribosyl 5 5 phosphoribosylamino methylideneamino imidazole 4 carboxamide isomerase | 1-(5-Phosphoribosyl)-5-[(5-phosphoribosylamino)methylideneamino]imidazole-4-carboxamide <-> 5-[(5-phospho-1-deoxyribulos-1-ylamino)methylideneamino]-1-(5-phosphoribosyl)imidazole-4-carboxamide | cytosol | 5.3.1.16 | PP_0292 | -
Imidazole glycerol 3 phosphate synthase | L-Glutamine + 5-[(5-phospho-1-deoxyribulos-1-ylamino)methylideneamino]-1-(5-phosphoribosyl)imidazole-4-carboxamide -> 5-Amino-1-(5-Phospho-D-ribosyl)imidazole-4-carboxamide + D-erythro-1-(Imidazol-4-yl)glycerol 3-phosphate + L-Glutamate + H+ | cytosol | 2.4.2.-, 4.1.3.-, 4.3.2. | PP_0293 and PP_0290 | -
imidazoleglycerol phosphate dehydratase | D-erythro-1-(Imidazol-4-yl)glycerol 3-phosphate -> H2O + 3-(Imidazol-4-yl)-2-oxopropyl phosphate | cytosol | 4.2.1.19 | PP_0289 | -
histidinol phosphate transaminase | L-Glutamate + 3-(Imidazol-4-yl)-2-oxopropyl phosphate -> 2-Oxoglutarate + L-Histidinol phosphate | cytosol | 2.6.1.9 | PP_0967 | -
histidinol phosphatase | H2O + L-Histidinol phosphate -> L-Histidinol + Phosphate | cytosol | 3.1.3.15 | PP_0059 | -
histidinol dehydrogenase | H2O + L-Histidinol + 2 NAD+ -> 3 H+ + L-Histidine + 2 NADH | cytosol | 1.1.1.23 | PP_0966 | -
histidase | L-Histidine -> Ammonium + Urocanate | cytosol | 4.3.1.3 | PP_5032 | -
urocanase | H2O + Urocanate -> 4-Imidazolone-5-propanoate | cytosol | 4.2.1.49 | PP_5033 | -
imidazolonepropionase | 4-Imidazolone-5-propanoate + H2O -> N-Formimidoyl-L-glutamate + H+ | cytosol | 3.5.2.7 | PP_5030 | -
N formimino L glutamate inimohydrolase | N-Formimidoyl-L-glutamate + H2O + H+ -> N-Formyl-L-glutamate + Ammonium | cytosol | 3.5.3.13 | PP_5036 | -
N Formyl L glutamate amidohydrolase | N-Formyl-L-glutamate + H2O -> Formate + L-Glutamate | cytosol | 3.5.1.68 | PP_5029 | -
Histidinol dehydrogenase, cytosol | H2O + L-Histidinol + 2 NAD+ -> 3 H+ + L-Histidine + 2 NADH | cytosol | 1.1.1.23 | PP_0966 | -
1-(5-phosphoribosyl)-5-[(5-phosphoribosylamino)methylideneamino]imidazole-4-carboxamide isomerase, | 1-(5-Phosphoribosyl)-5-[(5-phosphoribosylamino)methylideneamino]imidazole-4-carboxamide -> 5-[(5-phospho-1-deoxyribulos-1-ylamino)methylideneamino]-1-(5-phosphoribosyl)imidazole-4-carboxamide | cytosol | 5.3.1.16 | PP_0292 or PP_0293 | -
Phosphoribosyl-AMP cyclohydrolase, | H2O + 1-(5-Phosphoribosyl)-AMP -> 1-(5-Phosphoribosyl)-5-[(5-phosphoribosylamino)methylideneamino]imidazole-4-carboxamide | cytosol | 3.5.4.19 | PP_5014 | -

Genes: PP_0965, PP_4890, PP_5036, PP_5032, PP_0966, PP_0059, PP_0967, PP_0293, PP_0290, PP_0289, PP_5030, PP_5029, PP_5014, PP_5015, PP_0292, PP_0722, PP_5033

Subsystem: Histidine metabolism